One subsystem of GCF_001422545 (apachecolab/GEM-Generation-Pipeline), a genome-scale metabolic model of an organism or community that the file does not name: 29 reactions and 3 genes.
The model file names no subsystems; reactions are grouped by the subsystem or pathway that their identifiers have in BiGG, VMH, KEGG or MetaCyc, so a group may be only a fragment of its pathway.

reaction | equation | compartment | EC | gene rule | PMID
MNXR19104 | Chsterol c + NAD+ → Cholest-4-en-3-one + H+ + NADH | cytosol | - | WP_056851145.1 | -
MNXR19061 | Cholest-4-en-3-one + NADH + O2 → H+ + H2O + 26-Hydroxycholest-4-en-3-one + NAD+ | cytosol | - | - | -
CYP2 | 26-Hydroxycholest-4-en-3-one + NAD+ → H+ + NADH + 26-Oxocholest-4-en-3-one | cytosol | - | - | -
CYP3 | H+ + NADH + O2 + 26-Oxocholest-4-en-3-one → 26-Carboxycholest-4-en-3-one + H2O + NAD+ | cytosol | - | - | -
MNXR86378 | ATP + 26-Carboxycholest-4-en-3-one + CoA + 3 H+ → ADP + CoA-cholest-4-en-3-one C8 side chain + Phosphate | cytosol | - | - | -
MNXR87732 | CoA-cholest-4-en-3-one C8 side chain + FAD → CoA-24-ene-cholest-4-en-3-one C8 side chain + FADH2 | cytosol | - | - | -
ECHA191 | CoA-24-ene-cholest-4-en-3-one C8 side chain + H2O ⇌ CoA-24-hydroxy-cholest-4-en-3-one C8 side chain | cytosol | - | - | -
FADB2 | CoA-24-hydroxy-cholest-4-en-3-one C8 side chain + NAD+ → H+ + NADH + CoA-24-one-cholest-4-en-3-one C8 side chain | cytosol | - | - | -
MNXR76950 | CoA + CoA-24-one-cholest-4-en-3-one C8 side chain → CoA-cholest-4-en-3-one C5 side chain + Propanoyl-CoA | cytosol | - | - | -
MNXR87732 | CoA-cholest-4-en-3-one C5 side chain + FAD → CoA-22-ene-cholest-4-en-3-one C5 side chain + FADH2 | cytosol | - | - | -
ECHA192 | CoA-22-ene-cholest-4-en-3-one C5 side chain + H2O ⇌ CoA-22-hydroxy-cholest-4-en-3-one C5 side chain | cytosol | - | - | -
FADB3 | CoA-22-hydroxy-cholest-4-en-3-one C5 side chain + NAD+ → H+ + NADH + CoA-22-one-cholest-4-en-3-one C5 side chain | cytosol | - | - | -
MNXR22325 | CoA + CoA-22-one-cholest-4-en-3-one C5 side chain → Acetyl-CoA + CoA-cholest-4-en-3-one C3 side chain | cytosol | - | - | -
MNXR87738 | CoA-cholest-4-en-3-one C3 side chain + FAD + H+ → CoA-20-ene-cholest-4-en-3-one C5 side chain + FADH2 | cytosol | - | - | -
ECHA193 | CoA-20-ene-cholest-4-en-3-one C5 side chain + H2O ⇌ CoA-20-hydroxy-cholest-4-en-3-one C5 side chain | cytosol | - | - | -
MNXR76960 | CoA-20-hydroxy-cholest-4-en-3-one C5 side chain → Androst-4-ene-3,17-dione + 4 H+ + Propanoyl-CoA | cytosol | - | - | -
MNXR85993 | Androst-4-ene-3,17-dione + NAD+ → Androsta-1,4-diene-3,17-dione + H+ + NADH | cytosol | - | - | -
R09860 | Androsta-1,4-diene-3,17-dione + H+ + NADH + O2 → 9alpha-Hydroxyandrosta-1,4-diene-3,17-dione + H2O + NAD+ | cytosol | - | WP_056848496.1 | -
MNXR19078 | 9alpha-Hydroxyandrosta-1,4-diene-3,17-dione → Secophenol | cytosol | - | - | -
MNXR75761 | Secophenol + Reduced FMN + O2 → 3,4-Dihydroxy-9,10-secoandrosta-1,3,5(10)-triene-9,17-dione + FMN C17H19N4O9P + H2O | cytosol | - | - | -
R04597 | 3,4-Dihydroxy-9,10-secoandrosta-1,3,5(10)-triene-9,17-dione + O2 → 9,10-disecoandrosta-1(10),2-dien-4-oate | cytosol | - | - | -
MNXR76953 | 9,10-disecoandrosta-1(10),2-dien-4-oate + H2O → (2Z,4Z)-2-Hydroxyhexa-2,4-dienoic acid + 3-[(3aS,4S,7aS)-7a-Methyl-1,5-dioxo-octahydro-1H-inden-4-yl]propanoic acid | cytosol | - | WP_056851826.1 | -
R09960 | H2O + (2Z,4Z)-2-Hydroxyhexa-2,4-dienoic acid → 4-Hydroxy-2-oxohexanoic acid + H+ | cytosol | - | - | -
HIPA | H+ + 3-[(3aS,4S,7aS)-7a-Methyl-1,5-dioxo-octahydro-1H-inden-4-yl]propanoic acid + NADH → 3-[(3aS,4S,7aS)-7a-Methyl-1-hydroxy-5-oxo-octahydro-1H-inden-4-yl]propanoic acid + NAD+ | cytosol | - | - | -
IPDAB | 3-[(3aS,4S,7aS)-7a-Methyl-1-hydroxy-5-oxo-octahydro-1H-inden-4-yl]propanoic acid + ATP + CoA + 3 H+ → 5-hydroxy-3-[(3aS,4S,5R,7aS)-7a-methyl-1,5-dioxo-octahydro-1H-inden-4-yl]propanoyl-CoA + AMP + Diphosphate | cytosol | - | - | -
MNXR87739 | 5-hydroxy-3-[(3aS,4S,5R,7aS)-7a-methyl-1,5-dioxo-octahydro-1H-inden-4-yl]propanoyl-CoA + FAD → FADH2 + (2E)-3-[(3aS,4S,5R,7aS)-5-hydroxy-7a-methyl-1-oxo-octahydro-1H-inden-4-yl]prop-2-enoyl-CoA | cytosol | - | - | -
MNXR84970 | H2O + (2E)-3-[(3aS,4S,5R,7aS)-5-hydroxy-7a-methyl-1-oxo-octahydro-1H-inden-4-yl]prop-2-enoyl-CoA → 3-[(3aS,4S,5R,7aS)-5-hydroxy-7a-methyl-1-oxo-octahydro-1H-inden-4-yl]-3-hydroxypropanoyl-CoA | cytosol | - | - | -
MNXR22345 | 3-[(3aS,4S,5R,7aS)-5-hydroxy-7a-methyl-1-oxo-octahydro-1H-inden-4-yl]-3-hydroxypropanoyl-CoA + NAD+ → H+ + 3-[(3aS,4S,5R,7aS)-5-hydroxy-7a-methyl-1-oxo-octahydro-1H-inden-4-yl]-3-oxopropanoyl-CoA + NADH | cytosol | - | - | -
HIAA | H2O + 3-[(3aS,4S,5R,7aS)-5-hydroxy-7a-methyl-1-oxo-octahydro-1H-inden-4-yl]-3-oxopropanoyl-CoA → Acetyl-CoA + 3-[(3aS,4S,5R,7aS)-5-hydroxy-7a-methyl-1-oxo-octahydro-1H-indene-4-carboxylate | cytosol | - | - | -

Subsystem: Cholesterol degradation